One subsystem of AGORA2 Bifidobacterium animalis lactis Bi 07, a genome-scale metabolic model of Bifidobacterium animalis lactis Bi 07, version 2.01: 15 reactions and 10 genes.

- 7,8-dihydroneopterin 3-triphosphate(4-) + 3 H2O => Dihydroneopterin + 2 H+ + 3 phosphate in the cytosol. alkaline phosphatase (Dihydroneopterin) (EC 3.1.3.1), no gene assigned. MetaNetX MNXR603.
- Dihydroneopterin => 2-Amino-4-hydroxy-6-hydroxymethyl-7,8-dihydropteridine + glycolaldehyde in the cytosol. dihydroneopterin aldolase (EC 4.1.2.25), encoded by 742729.3.499_7.peg. MetaNetX MNXR1567.
- 2-Amino-4-hydroxy-6-hydroxymethyl-7,8-dihydropteridine + 4-Aminobenzoate => Dihydropteroate + H2O in the cytosol. dihydropteroate synthase (EC 2.5.1.15), no gene assigned. MetaNetX MNXR1587.
- ATP + Dihydropteroate + L-glutamate => ADP + 7,8-Dihydrofolate + H+ + phosphate in the cytosol. dihydrofolate synthase (EC 6.3.2.12), encoded by 742729.3.1157_11_19.peg. MetaNetX MNXR32670.
- 7,8-Dihydrofolate + NADP+ <=> Folate + NADPH in the cytosol. dihydrofolate reductase (EC 1.5.1.3), encoded by 742729.5.peg.469. MetaNetX MNXR2269.
- 7,8-Dihydrofolate + H+ + NADPH <=> NADP+ + 5,6,7,8-Tetrahydrofolate in the cytosol. Dihydrofolate Reductase (EC 1.5.1.3), encoded by 742729.3.461_12.peg. Rhea 15012; KEGG R00939; MetaNetX MNXR97401.
- ATP + L-glutamate + 5,6,7,8-Tetrahydrofolate => ADP + H+ + phosphate + Tetrahydrofolyl-[Glu](2) in the cytosol. TetrahydrofolateL-glutamate gamma-ligase (ADP-forming) (EC 6.3.2.17), encoded by 742729.3.1157_11_19.peg. MetaNetX MNXR82872.
- ATP + Formate + 5,6,7,8-Tetrahydrofolate => 10-Formyltetrahydrofolate + ADP + phosphate in the cytosol. Formate-Tetrahydrofolate Ligase (EC 6.3.2.17), encoded by 742729.5.peg.234. MetaNetX MNXR2319.
- 10-Formyltetrahydrofolate + ATP + 4 L-glutamate => 10-formyltetrahydrofolate-[Glu](5) + ADP + 3 H2O + H+ + phosphate in the cytosol. Folylpolyglutamate Synthetase (10Fthf) (EC 6.3.2.17), encoded by 742729.5.peg.1175 and 742729.5.peg.1175. MetaNetX MNXR81305.
- H2O + 5,10-Methenyltetrahydrofolate <=> 10-Formyltetrahydrofolate + H+ in the cytosol. Methenyltetrahydrofolate Cyclohydrolase (EC 3.5.4.9), encoded by (742729.5.peg.993 and 742729.5.peg.993) or 742729.5.peg.234. Rhea 23703; KEGG R01655; MetaNetX MNXR101748.
- 2-Amino-4-hydroxy-6-hydroxymethyl-7,8-dihydropteridine + ATP => 2-Amino-4-hydroxy-6-hydroxymethyl-7,8-dihydropteridine diphosphate + AMP + H+ in the cytosol. 2-amino-4-hydroxy-6-hydroxymethyldihydropteridine diphosphokinase (EC 2.7.6.3), encoded by 742729.3.499_7.peg. MetaNetX MNXR55638.
- meso-2,6-Diaminoheptanedioate + H2O + NADP+ <=> H+ + L-2-Amino-6-oxopimelate + NADPH + Ammonium in the cytosol. Meso-diaminopimelate D-dehydrogenase (EC 1.4.1.16), encoded by 742729.3.1399.peg. MetaNetX MNXR93769.
- 5-formyltetrahydrofolate(2-) + ATP => ADP + 5,10-Methenyltetrahydrofolate + phosphate in the cytosol. 5-Formethyltetrahydrofolate Cyclo-Ligase (EC 6.3.3.2), encoded by 742729.5.peg.371. Rhea 10491; KEGG R02301; MetaNetX MNXR99668.
- 5,10-Methylenetetrahydrofolate + NADP+ <=> 5,10-Methenyltetrahydrofolate + NADPH in the cytosol. Methylenetetrahydrofolate Dehydrogenase (NADP) (EC 1.5.1.5), encoded by 742729.5.peg.993 and 742729.5.peg.993. Rhea 22815; KEGG R01220; MetaNetX MNXR101749.
- 5-Methyltetrahydrofolate + NADP+ <=> 2 H+ + 5,10-Methylenetetrahydrofolate + NADPH in the cytosol. methylenetetrahydrofolate reductase NADPH2 (EC 1.5.1.20), encoded by 742729.5.peg.888. MetaNetX MNXR3645.

Genes: 742729.3.1399.peg, 742729.5.peg.469, 742729.3.461_12.peg, 742729.3.1157_11_19.peg, 742729.3.499_7.peg, 742729.5.peg.1175, 742729.5.peg.371, 742729.5.peg.234, 742729.5.peg.888, 742729.5.peg.993

Subsystem: Folate metabolism